# Triacylglycerol Degradation TG(18:0/20:1(13Z)/20:0) (SMP0012727, PW013590)

Organism: Arabidopsis thaliana
Category: Metabolite Pathway / Metabolic

## Summary
In higher plants, the primary seed storage reserve is triacylglycerol rather than carbohydrates. Thus, triacylglycerol degradation is an important pathway from which plants obtain energy for growth. First, triacylglycerol lipase, an enzyme localized to the oil body (storage vacuole) membrane, catalyzes the conversion of a triglyceride into a 1,2-diglyceride. Second, the predicted enzyme diglyceride lipase (coloured orange in the image) is theorized to catalyze the conversion of a 1,2-diglyceride iinto a 2-acylglycerol. Third, a 2-acylglycerol is spontaneously converted into a 1-monoglyceride. Fourth, acylhydrolase catalyzes the conversion of a 1-monoglyceride into glycerol. Fifth, glycerol kinase catalyzes the conversion of glycerol into glycerol 3-phosphate. Sixth, glycerol-3-phosphate dehydrogenase (coloured dark green in the image), localized to the mitochondrial inner membrane, catalyzes the conversion of glycerol 3-phosphate into glycerone phosphate.

## Proteins
glycerol kinase (NHO1, Q9M8L4); acylhydrolase (DSEL, O49523); glycerol 3-phosphate transporter (?, Z0Z000); glycerol-3-phosphate dehydrogenase (SDP6, Q9SS48); diglyceride lipase (?, Z0Z000); triacylglycerol lipase (SDP1, Q9LZA6)

## Metabolites
Adenosine diphosphate; Adenosine triphosphate; Arachidic acid; DG(18:0/20:1(13Z)/0:0); Glycerol; Glycerol 3-phosphate; Glycerone phosphate; Hydrogen Ion; MG(0:0/20:1(13Z)/0:0); MG(20:1(13Z)/0:0/0:0); Paullinic acid; Stearic acid; TG(18:0/20:1(13Z)/20:0); Water; an electron-transfer quinone; electron-transfer quinol

## Reactions
1. Water + TG(18:0/20:1(13Z)/20:0) => Arachidic acid + Hydrogen Ion + DG(18:0/20:1(13Z)/0:0); catalysed by triacylglycerol lipase (SDP1); EC 3.1.1.3
2. Water + DG(18:0/20:1(13Z)/0:0) => Stearic acid + Hydrogen Ion + MG(0:0/20:1(13Z)/0:0); catalysed by diglyceride lipase (?); EC 3.1.1.34/3.1.1.79
3. MG(0:0/20:1(13Z)/0:0) => MG(20:1(13Z)/0:0/0:0); spontaneous
4. Water + MG(20:1(13Z)/0:0/0:0) => Glycerol + Paullinic acid + Hydrogen Ion; catalysed by acylhydrolase (DSEL); EC 3.1.1.23
5. Glycerol + Adenosine triphosphate <=> Adenosine diphosphate + Hydrogen Ion + Glycerol 3-phosphate; catalysed by glycerol kinase (NHO1); EC 2.7.1.30
6. Transport: Glycerol 3-phosphate [Cytosol] => Glycerol 3-phosphate [Mitochondrial Inner Membrane]; transporter: glycerol 3-phosphate transporter (?)
7. Glycerol 3-phosphate + an electron-transfer quinone => Glycerone phosphate + electron-transfer quinol; catalysed by glycerol-3-phosphate dehydrogenase (SDP6); EC 1.1.5.3

## Linked pathways
diacylglycerol and triacylglycerol biosynthesis via TG(18:0/20:1(13Z)/20:0)

## References
PMID 22303259, PMID 21477884, PMID 14756771, PMID 12586344, PMID 11130712, PMID 27862469, PMID 11130713